Ubiquinone and other terpenoid-quinone biosynthesis in uncultured Oscillibacter sp.
Subsystem of 876091.0 (lanl/friendlyNets), a genome-scale metabolic model of uncultured Oscillibacter sp.. It holds 11 reactions and 6 genes.
The model file names no subsystems; reactions are grouped by the subsystem or pathway that their identifiers have in BiGG, VMH, KEGG or MetaCyc, so a group may be only a fragment of its pathway.

1. L-Tyrosine:2-oxoglutarate aminotransferase (rxn00527_c0), EC 2.6.1.1, 2.6.1.5, 2.6.1.57
   2-Oxoglutarate + L-Tyrosine ⇌ L-Glutamate + p-hydroxyphenylpyruvate  (cytosol)
   Genes: SCJ19773.1 or SCJ85715.1 or SCJ57266.1 or SCJ16673.1 or SCJ89275.1 or SCJ20318.1

2. chorismate pyruvate-lyase (4-hydroxybenzoate-forming) (rxn00966_c0), EC 4.1.3.40
   Chorismate → 4-Hydroxybenzoate + Pyruvate  (cytosol)

3. all-trans-octaprenyl-diphosphate:4-hydroxybenzoate 3-octaprenyltransferase (rxn03893_c0), EC 2.5.1.-, 2.5.1.39
   4-Hydroxybenzoate + Farnesylfarnesylgeraniol → 3-Octaprenyl-4-hydroxybenzoate + PPi + H+  (cytosol)

4. Chorismate hydroxymutase (rxn01258_c0), EC 5.4.4.2, 5.4.99.6
   Chorismate → Isochorismate  (cytosol)

5. 2-succinyl-5-enolpyruvyl-6-hydroxy-3-cyclohexene-1-carboxylate synthase (rxn11702_c0), EC 2.2.1.9
   Isochorismate + 2-Oxoglutarate + H+ → CO2 + 2-Succinyl-5-enolpyruvyl-6-hydroxy-3-cyclohexene-1-carboxylate  (cytosol)

6. 2-succinyl-6-hydroxy-2,4-cyclohexadiene-1-carboxylate synthase (rxn11703_c0), EC 4.2.99.20
   2-Succinyl-5-enolpyruvyl-6-hydroxy-3-cyclohexene-1-carboxylate → SHCHC + Pyruvate  (cytosol)

7. (1R,6R)-6-hydroxy-2-succinylcyclohexa-2,4-diene-1-carboxylate hydrolyase (2-succinylbenzoate-forming) (rxn02832_c0), EC 4.2.1.113
   SHCHC → H2O + Succinylbenzoate  (cytosol)

8. O-Succinylbenzoate:CoA ligase (AMP-forming) (rxn02831_c0), EC 6.2.1.26
   Succinylbenzoate + ATP + CoA → PPi + AMP + H+ + Succinylbenzoyl-CoA  (cytosol)

9. rxn03396 (rxn03396_c0), EC 1.14.13.-
   2-Octaprenyl-6-methoxyphenol + NADPH + O2 → H2O + NADP + H+ + 2-Octaprenyl-6-methoxy-1,4-benzoquinone  (cytosol)

10. rxn03397_c0, EC 2.1.1.201
   2-Octaprenyl-6-methoxy-1,4-benzoquinone + S-Adenosyl-L-methionine → 2-Octaprenyl-3-methyl-6-methoxy-1,4-benzoquinone + S-Adenosyl-homocysteine + H+  (cytosol)

11. 2-Octaprenyl-3-methyl-6-methoxy-1,4-benzoquinone ,NADPH2:oxygen oxidoreductase (rxn04139_c0), EC 1.14.13.-
   NADPH + O2 + H+ + 2-Octaprenyl-3-methyl-6-methoxy-1,4-benzoquinone → 2-Octaprenyl-3-methyl-5-hydroxy-6-methoxy-1,4-benzoquinone + H2O + NADP  (cytosol)

Genes: SCJ19773.1, SCJ85715.1, SCJ57266.1, SCJ16673.1, SCJ89275.1, SCJ20318.1